Histidine metabolism in Escherichia coli DEC2A
Subsystem of AGORA2 Escherichia coli DEC2A, a genome-scale metabolic model of Escherichia coli DEC2A, version 2.01. It holds 16 reactions and 16 genes.

1. ATP phosphoribosyltransferase (ATPPRT), EC 2.4.2.17
   ATP + 5-Phospho-alpha-D-ribose 1-diphosphate → Diphosphate + 1-(5-Phosphoribosyl)-ATP  (cytosol)
   Genes: 868138.3.2521_1.peg
   MetaNetX MNXR68424

2. phosphoribosyl-ATP pyrophosphatase (PRATPP), EC 3.6.1.31
   Water + 1-(5-Phosphoribosyl)-ATP → proton + Diphosphate + 1-(5-Phosphoribosyl)-AMP  (cytosol)
   Genes: 868138.3.2528_5_4.peg
   MetaNetX MNXR4426

3. phosphoribosyl-AMP cyclohydrolase (PRAMPC), EC 3.5.4.19
   Water + 1-(5-Phosphoribosyl)-AMP → 1-(5-Phosphoribosyl)-5-[(5-phosphoribosylamino)methylideneamino]imidazole-4-carboxamide  (cytosol)
   Genes: 868138.3.2528_5_4.peg
   MetaNetX MNXR4424

4. 1-(5-phosphoribosyl)-5-[(5-phosphoribosylamino)methylideneamino)imidazole-4-carboxamide isomerase (PRMICI), EC 5.3.1.16
   1-(5-Phosphoribosyl)-5-[(5-phosphoribosylamino)methylideneamino]imidazole-4-carboxamide ⇌ 5-[(5-phospho-1-deoxyribulos-1-ylamino)methylideneamino]-1-(5-phosphoribosyl)imidazole-4-carboxamide  (cytosol)
   Genes: 868138.3.2526_6.peg
   MetaNetX MNXR4439

5. Imidazole-glycerol-3-phosphate synthase (IG3PS), EC 2.4.2.-
   L-glutamine + 5-[(5-phospho-1-deoxyribulos-1-ylamino)methylideneamino]-1-(5-phosphoribosyl)imidazole-4-carboxamide → 5-Amino-1-(5-Phospho-D-ribosyl)imidazole-4-carboxamide + D-erythro-1-(Imidazol-4-yl)glycerol 3-phosphate + L-glutamate + proton  (cytosol)
   Genes: 868138.3.2525_7.peg
   MetaNetX MNXR31741

6. imidazoleglycerol-phosphate dehydratase (IGPDH), EC 4.2.1.19
   D-erythro-1-(Imidazol-4-yl)glycerol 3-phosphate → Water + 3-(Imidazol-4-yl)-2-oxopropyl phosphate  (cytosol)
   Genes: 868138.3.2524_11_8.peg
   MetaNetX MNXR3090

7. Histidinol-phosphate aminotransferase (EC 2.6.1.9) (HSTPTr)
   2-Oxoglutarate + L-Histidinol phosphate ⇌ L-glutamate + 3-(Imidazol-4-yl)-2-oxopropyl phosphate  (cytosol)
   Genes: 868138.3.2523_9.peg
   MetaNetX MNXR31722

8. formimidoylglutamase (FGLU), EC 3.5.3.8
   N-Formimidoyl-L-glutamate + Water + proton → Formamide + L-glutamate  (cytosol)
   Genes: BD68_RS01595
   MetaNetX MNXR33152

9. histidinol-phosphatase (HISTP), EC 3.1.3.15
   Water + L-Histidinol phosphate → L-Histidinol + hydrogenphosphate  (cytosol)
   Genes: 868138.3.2524_11_8.peg
   MetaNetX MNXR2969

10. histidinol dehydrogenase (HISTD), EC 1.1.1.23
   Water + L-Histidinol + 2 Nicotinamide adenine dinucleotide → 3 proton + L-histidine + 2 Nicotinamide adenine dinucleotide - reduced  (cytosol)
   Genes: 868138.3.2522_15.peg
   MetaNetX MNXR2968

11. Histidine Decarboxylase (HISDC), EC 4.1.1.22, 4.1.1.28
   proton + L-histidine → Carbon dioxide + Histamine  (cytosol)
   Genes: BD68_RS01860 or WP_001005586.1
   Rhea 20843; KEGG R01167; MetaNetX MNXR100581

12. L-histidinol:NAD+ oxidoreductase (HISTDOX)
   L-Histidinol + Nicotinamide adenine dinucleotide ⇌ proton + L-Histidinal + Nicotinamide adenine dinucleotide - reduced  (cytosol)
   Genes: (BD68_RS11440 or WP_001410363.1) or (BD68_RS11440 or WP_001410363.1)
   MetaNetX MNXR58251

13. L-histidinal:NAD+ oxidoreductase (HISTLOX)
   Water + L-Histidinal + Nicotinamide adenine dinucleotide → 2 proton + L-histidine + Nicotinamide adenine dinucleotide - reduced  (cytosol)
   Genes: (BD68_RS11440 or WP_001410363.1) or (WP_001410363.1 or BD68_RS11440)
   MetaNetX MNXR59227

14. Imidazole Acetaldeyde Dehydrogenase (IMACTD), EC 1.2.1.3
   Water + imidazole-4-acetaldehyde + Nicotinamide adenine dinucleotide → 2 proton + imidazol-4-ylacetate + Nicotinamide adenine dinucleotide - reduced  (cytosol)
   Genes: WP_000115968.1 or WP_000183974.1
   Rhea 31062; KEGG R04065; MetaNetX MNXR95745

15. iad[c] amidohydrolase (INHINDH), EC 3.5.1.4
   Water + Indole-3-acetamide → indole-3-acetate + Ammonium  (cytosol)
   Genes: BD68_RS20285
   MetaNetX MNXR81679

16. N-Formyl-L-aspartate amidohydrolase (NFASPAH)
   Water + N-Formyl-L-aspartate ⇌ L-aspartate + Formate  (cytosol)
   Genes: BD68_RS12860